L-glutamate degradation V (via hydroxyglutarate) in an organism or community that the file does not name
Subsystem of filtered-Reactions.tbl (DriesClose/Validation-PaRMMoSaHN), a genome-scale metabolic model of an organism or community that the file does not name. It holds 31 reactions and 8 genes.

- H2O + NAD + L-Glutamate <=> H+ + NH3 + NADH + 2-Oxoglutarate in the cytosol. L-Glutamate:NAD+ oxidoreductase (deaminating) (EC 1.4.1.2), encoded by BCPNCO_03940.
- NAD + (S)-3-Hydroxybutyryl-CoA <=> H+ + NADH + Acetoacetyl-CoA in the cytosol. (S)-3-Hydroxybutanoyl-CoA:NAD+ oxidoreductase (EC 1.1.1.35), encoded by BCPNCO_13885.
- 2 Acetyl-CoA <=> CoA + Acetoacetyl-CoA in the cytosol. Acetyl-CoA:acetyl-CoA C-acetyltransferase (EC 2.3.1.16, 2.3.1.9), encoded by BCPNCO_14705 or BCPNCO_19510.
- Acetoacetyl-CoA + Acetate <=> Acetyl-CoA + Acetoacetate in the cytosol. Acetoacetyl-CoA:acetate CoA-transferase (EC 2.8.3.8), encoded by BCPNCO_19945.
- Acetyl-CoA + Butyryl-CoA <=> CoA + 3-Oxohexanoyl-CoA in the cytosol. butanoyl-CoA:acetyl-CoA C-butanoyltransferase (EC 2.3.1.9, 2.3.1.16), encoded by BCPNCO_14705 or BCPNCO_19510.
- NAD + (S)-Hydroxyhexanoyl-CoA <=> H+ + NADH + 3-Oxohexanoyl-CoA in the cytosol. (S)-Hydroxyhexanoyl-CoA:NAD+ oxidoreductase (EC 1.1.1.35), encoded by BCPNCO_13885.
- Acetate + Butyryl-CoA <=> Acetyl-CoA + Butyrate in the cytosol. Butanoyl-CoA:acetate CoA-transferase (EC 2.8.3.8), encoded by BCPNCO_19945.
- H+ + Acetyl-CoA + 3-Hydroxy-5-oxohexanoate <=> Acetate + 3-Hydroxy-5-oxohexanoyl-CoA in the cytosol. 3-hydroxy-5-oxohexanoyl-CoA:acetate CoA-transferase (EC 2.8.3.8), encoded by BCPNCO_19945.
- Acetate + Acyl-CoA => H+ + Acetyl-CoA + Alkanate in the cytosol. Acyl-CoA:acetate CoA-transferase (EC 2.8.3.8), encoded by BCPNCO_19945.
- Acetyl-CoA + Hexanoate <=> Acetate + Hexanoyl-CoA in the cytosol. Acetyl-CoA:hexanoate-CoA transferase (EC 2.8.3.8), encoded by BCPNCO_19945.
- (S)-3-Hydroxybutyryl-CoA <=> H2O + Crotonyl-CoA in the cytosol. (S)-3-Hydroxybutanoyl-CoA hydro-lyase (EC 4.2.1.150), encoded by BCPNCO_13905.
- (R)-3-Hydroxybutanoyl-CoA <=> H2O + Crotonyl-CoA in the cytosol. (3R)-3-Hydroxybutanoyl-CoA hydro-lyase (EC 4.2.1.150), encoded by BCPNCO_13905.
- H2O + H+ + Crotonyl-CoA <=> 3-Hydroxybutanoyl-CoA in the cytosol. rxn03874 (EC 4.2.1.150), encoded by BCPNCO_13905.
- 2 NADH + Crotonyl-CoA + 2 Oxidizedferredoxin => 2 NAD + Butyryl-CoA + 2 Reducedferredoxin in the cytosol. Butyryl-CoA dehydrogenase (Etf complex) (EC 1.3.1.109), encoded by BCPNCO_12975 or BCPNCO_13890.
- NAD + (S)-3-Hydroxyhexadecanoyl-CoA <=> H+ + NADH + 3-Oxopalmitoyl-CoA in the cytosol. (S)-3-Hydroxyhexadecanoyl-CoA:NAD+ oxidoreductase (EC 1.1.1.35), encoded by BCPNCO_13885.
- NAD + (S)-3-Hydroxydodecanoyl-CoA <=> H+ + NADH + 3-Oxododecanoyl-CoA in the cytosol. (S)-3-Hydroxydodecanoyl-CoA:NAD+ oxidoreductase (EC 1.1.1.35), encoded by BCPNCO_13885.
- NAD + (S)-Hydroxydecanoyl-CoA <=> H+ + NADH + 3-Oxodecanoyl-CoA in the cytosol. (S)-Hydroxydecanoyl-CoA:NAD+ oxidoreductase (EC 1.1.1.35), encoded by BCPNCO_13885.
- NAD + (S)-Hydroxyoctanoyl-CoA <=> H+ + NADH + 3-Oxooctanoyl-CoA in the cytosol. (S)-Hydroxyoctanoyl-CoA:NAD+ oxidoreductase (EC 1.1.1.35), encoded by BCPNCO_13885.
- NAD + 3alpha,7alpha,24-Trihydroxy-5beta-cholestanoyl-CoA <=> H+ + NADH + 3alpha,7alpha-Dihydroxy-5beta-24-oxocholestanoyl-CoA in the cytosol. 3alpha,7alpha,24-trihydroxy-5beta-cholestanoyl-CoA:NAD+ oxidoreductase (EC 1.1.1.35), encoded by BCPNCO_13885.
- NAD + 3alpha,7alpha,12alpha,24-Tetrahydroxy-5beta-cholestanoyl-CoA <=> H+ + NADH + 3alpha,7alpha,12alpha-Trihydroxy-5beta-24-oxocholestanoyl-CoA in the cytosol. 3alpha,7alpha,12alpha,24-tetrahydroxy-5beta-cholestanoyl-CoA:NAD+ oxidoreductase (EC 1.1.1.35), encoded by BCPNCO_13885.
- NAD + (24R,25R)-3alpha,7alpha,12alpha,24-Tetrahydroxy-5beta-cholestan-26- oyl-CoA <=> H+ + NADH + 3alpha,7alpha,12alpha-Trihydroxy-5beta-24-oxocholestanoyl-CoA in the cytosol. 3alpha,7alpha,12alpha,24-tetrahydroxy-5beta-cholestanoyl-CoA:NAD+ oxidoreductase (EC 1.1.1.35), encoded by BCPNCO_13885.
- NAD + (Hydroxymethylphenyl)succinyl-CoA <=> H+ + NADH + Benzoylsuccinyl-CoA in the cytosol. (3S)-3-Hydroxyacyl-CoA:NAD+ oxidoreductase (EC 1.1.1.35), encoded by BCPNCO_13885.
- H+ + NADH + 3-Oxoadipyl-CoA => NAD + (3S)-3-Hydroxyadipyl-CoA in the cytosol. (S)-3-hydroxyacyl-CoA:NAD+ oxidoreductase (EC 1.1.1.35), encoded by BCPNCO_13885.
- NAD + (S)-3-Hydroxyacyl-CoA <=> H+ + NADH + 3-Oxoacyl-CoA in the cytosol. (3S)-3-Hydroxyacyl-CoA:NAD+ oxidoreductase (EC 1.1.1.35), encoded by BCPNCO_13885.
- H+ + NADH + 3-Oxotetradecanoyl-CoA => NAD + (S)-3-Hydroxytetradecanoyl-CoA in the cytosol. (S)-3-Hydroxytetradecanoyl-CoA:NAD+ oxidoreductase (EC 1.1.1.35), encoded by BCPNCO_13885.
- NAD + 3-Hydroxy-OPC8-CoA <=> H+ + NADH + 3-Oxo-OPC8-CoA in the cytosol. rxn07680 (EC 1.1.1.35), encoded by BCPNCO_13885.
- NAD + 3-Hydroxy-OPC6-CoA <=> H+ + NADH + 3-Oxo-OPC6-CoA in the cytosol. rxn07684 (EC 1.1.1.35), encoded by BCPNCO_13885.
- NAD + 3-Hydroxy-OPC4-CoA <=> H+ + NADH + 3-Oxo-OPC4-CoA in the cytosol. rxn07688 (EC 1.1.1.35), encoded by BCPNCO_13885.
- NAD + 3-Hydroxy-5-methylhex-4-enoyl-CoA <=> H+ + NADH + 5-Methyl-3-oxo-4-hexenoyl-CoA in the cytosol. 3-hydroxy-5-methylhex-4-enoyl-CoA:NAD+ oxidoreductase (EC 1.1.1.35), encoded by BCPNCO_13885.
- NAD + (S)-3-Hydroxyoctadecanoyl-CoA => H+ + NADH + 3-Oxostearoyl-CoA in the cytosol. 3-hydroxyacyl-CoA dehydrogenase (3-oxooctadecanoyl-CoA) (EC 1.1.1.35), encoded by BCPNCO_13885.
- NAD + (2R)-3-hydroxy-2-methylpropanoate <=> H+ + NADH + (2S)-2-methyl-3-oxopropanoate in the cytosol. 3-Hydroxy-2-methylpropanoate:NAD+ oxidoreductase (EC 1.1.1.35), encoded by BCPNCO_13885.